Carbon fixation in photosynthetic organisms in Gardnerella vaginalis
Subsystem of 2702.491 (emmamglass/bacterialvaginosis_interactions), a genome-scale metabolic model of Gardnerella vaginalis. It holds 3 reactions and 3 genes.
The model file names no subsystems; reactions are grouped by the subsystem or pathway that their identifiers have in BiGG, VMH, KEGG or MetaCyc, so a group may be only a fragment of its pathway.
The model names genes by KEGG entries, such as gva:HMPREF0424_0625. These are probably homologs, not this organism's own genes.

reaction | equation | compartment | EC | gene rule | PMID
rxn15060_c: D-fructose-6-phosphate D-erythrose-4-phosphate-lyase (adding phosphate, acetyl-phosphate-forming) | 6-O-phosphonato-beta-D-fructofuranose + Phosphate => H2O + Acetylphosphate + D-Erythrose4-phosphate | cytosol | 4.1.2.22 | gva:HMPREF0424_0625 | -
rxn31868_c: Sedoheptulose 1,7-Bisphosphate D-Glyceraldehyde-3-Phosphate-Lyase | Glycerone-phosphate + D-Erythrose4-phosphate <=> Sedoheptulose 1,7-bisphosphate | cytosol | 4.1.2.-, 4.1.2.13 | gva:HMPREF0424_0114 | -
rxn31366_c: Transketolase, Putative | D-fructose-6-phosphate + Glyceraldehyde3-phosphate <=> D-Xylulose5-phosphate + D-Erythrose4-phosphate | cytosol | 2.2.1.1 | apv:Apar_0129 | -

Genes: gva:HMPREF0424_0114, gva:HMPREF0424_0625, apv:Apar_0129